Cardiolipin Biosynthesis CL(13:0/i-13:0/21:0/24:0) (SMP0197135)

Organism: Homo sapiens
Category: Metabolic

Summary
Cardiolipin (CL) is an important component of the inner mitochondrial membrane where it constitutes about 20% of the total lipid composition. It is essential for the optimal function of numerous enzymes that are involved in mitochondrial energy metabolism (Wikipedia). Cardiolipin biosynthesis occurs mainly in the mitochondria, but there also exists an alternative synthesis route for CDP-diacylglycerol that takes place in the endoplasmic reticulum. This second route may supplement this pathway. All membrane-localized enzymes are coloured dark green in the image. First, dihydroxyacetone phosphate (or glycerone phosphate) from glycolysis is used by the cytosolic enzyme glycerol-3-phosphate dehydrogenase [NAD(+)] to synthesize sn-glycerol 3-phosphate. Second, the mitochondrial outer membrane enzyme glycerol-3-phosphate acyltransferase esterifies an acyl-group to the sn-1 position of sn-glycerol 3-phosphate to form 1-acyl-sn-glycerol 3-phosphate (lysophosphatidic acid or LPA). Third, the enzyme 1-acyl-sn-glycerol-3-phosphate acyltransferase converts LPA into phosphatidic acid (PA or 1,2-diacyl-sn-glycerol 3-phosphate) by esterifying an acyl-group to the sn-2 position of the glycerol backbone. PA is then transferred to the inner mitochondrial membrane to continue cardiolipin synthesis. Fourth, magnesium-dependent phosphatidate cytidylyltransferase catalyzes the conversion of PA into CDP-diacylglycerol. Fifth, CDP-diacylglycerol--glycerol-3-phosphate 3-phosphatidyltransferase synthesizes phosphatidylglycerophosphate (PGP). Sixth, phosphatidylglycerophosphatase and protein-tyrosine phosphatase dephosphorylates PGP to form phosphatidylglycerol (PG). Last, cardiolipin synthase catalyzes the synthesis of cardiolipin by transferring a phosphatidyl group from a second CDP-diacylglycerol to PG. It requires a divalent metal cation cofactor.

References
PMID 16678169, PMID 21173190, PMID 22409430, PMID 18238778, PMID 24549054, PMID 7772607, PMID 14702039, PMID 17974005